Cysteine and methionine metabolism - Borreliella burgdorferi JD1
KEGG pathway bbj00270
Organism: Borreliella burgdorferi JD1 (Prokaryotes > Bacteria > Spirochaetota > Borreliella)
Genes are placed on KEGG's reference pathway by orthology. The organism may not use every step.
Only part of this genome's gene assignments is listed here.
Class: Metabolism > Amino acid metabolism

[Cysteine biosynthesis, methionine => cysteine (module M00609, partly present)]
(1) L-Methionine => S-Adenosyl-L-methionine. Orthophosphate + Diphosphate + S-Adenosyl-L-methionine <=> ATP + L-Methionine + H2O (R00177, EC 2.5.1.6). Catalysed by S-adenosylmethionine synthetase: metK (BbuJD1_0376).
(2) S-Adenosyl-L-methionine => S-Adenosyl-L-homocysteine. Reaction R10404.
(3) S-Adenosyl-L-homocysteine => S-Ribosyl-L-homocysteine. S-Adenosyl-L-homocysteine + H2O <=> S-Ribosyl-L-homocysteine + Adenine (R00194, EC 3.2.2.9). Catalysed by adenosylhomocysteine nucleosidase: mtnN (BbuJD1_0375), mtnN (BbuJD1_0588), mtnN (BbuJD1_I04).
(4) S-Ribosyl-L-homocysteine => L-Homocysteine. S-Ribosyl-L-homocysteine <=> (S)-4,5-Dihydroxypentane-2,3-dione + L-Homocysteine (R01291, EC 4.4.1.21). Catalysed by S-ribosylhomocysteine lyase: luxS (BbuJD1_0377).
(5) L-Homocysteine => L-Cystathionine. Reaction R10305.
(6) L-Cystathionine <=> L-Cysteine. Reaction R01001.

[Further reactions]
* 5'-Methylthioadenosine => 5-Methylthio-D-ribose. 5'-Methylthioadenosine + H2O <=> Adenine + 5-Methylthio-D-ribose (R01401, EC 3.2.2.9). Catalysed by adenosylhomocysteine nucleosidase: mtnN.
* 5'-Methylthioadenosine => S-Methyl-5-thio-D-ribose 1-phosphate. 5'-Methylthioadenosine + Orthophosphate <=> Adenine + S-Methyl-5-thio-D-ribose 1-phosphate (R01402, EC 2.4.2.28). Catalysed by purine-nucleoside/S-methyl-5'-thioadenosine phosphorylase / adenosine deaminase: BbuJD1_0467.
* Mercaptopyruvate => 3-Mercaptolactate. 3-Mercaptolactate + NAD+ <=> Mercaptopyruvate + NADH + H+ (R03104, EC 1.1.1.27). Catalysed by L-lactate dehydrogenase: BbuJD1_0087.
